Path2Models BMID000000140465: Fatty acid degradation
Organism: Aggregatibacter aphrophilus (strain NJ8700)
3 reactions and 6 genes.
The model assigns no subsystems; reactions are grouped by the KEGG pathway of their KEGG reaction, so a group may be only a fragment of its pathway. Arrows are two-way because the pipeline did not curate directions.

1. Long-chain-fatty-acid:[acyl-carrier-protein] ligase (AMP-forming) (MNXR59248_i), EC 6.2.1.20
   ATP + oleate + holo-[acyl-carrier protein] <-> diphosphate(3-) + AMP + acyl-[acyl-carrier protein]  (intracellular)
   Genes: NT05HA_0762

2. Palmitate:CoA ligase (AMP-forming) (MNXR2003_i), EC 6.2.1.12, 6.2.1.3
   diphosphate(3-) + AMP + palmitoyl-CoA <-> palmitate + CoA + ATP  (intracellular)
   Genes: NT05HA_0066 or NT05HA_1058 or MetaCyc_GHVL_1027_MONOMER

3. primary_alcohol:NAD+ oxidoreductase (MNXR5765_i), EC 1.1.1.1, 1.1.1.71
   H(+) + NADH(2-) + aldehyde <-> NAD(+) + a primary alcohol  (intracellular)
   Genes: NT05HA_1312 or MetaCyc_GHVL_1277_MONOMER